Cardiolipin Biosynthesis CL(i-13:0/i-14:0/i-17:0/a-25:0) (SMP0057742, PW058667)

Organism: Homo sapiens
Category: Metabolite Pathway / Disease

Description:
Cardiolipin (CL) is an important component of the inner mitochondrial membrane where it constitutes about 20% of the total lipid composition. It is essential for the optimal function of numerous enzymes that are involved in mitochondrial energy metabolism. (Wikipedia) Cardiolipin biosynthesis occurs mainly in the mitochondria, but there also exists an alternative synthesis route for CDP-diacylglycerol that takes place in the endoplasmic reticulum. This second route may supplement this pathway. All membrane-localized enzymes are coloured dark green in the image. First, dihydroxyacetone phosphate (or glycerone phosphate) from glycolysis is used by the cytosolic enzyme glycerol-3-phosphate dehydrogenase [NAD(+)] to synthesize sn-glycerol 3-phosphate. Second, the mitochondrial outer membrane enzyme glycerol-3-phosphate acyltransferase esterifies an acyl-group to the sn-1 position of sn-glycerol 3-phosphate to form 1-acyl-sn-glycerol 3-phosphate (lysophosphatidic acid or LPA). Third, the enzyme 1-acyl-sn-glycerol-3-phosphate acyltransferase converts LPA into phosphatidic acid (PA or 1,2-diacyl-sn-glycerol 3-phosphate) by esterifying an acyl-group to the sn-2 position of the glycerol backbone. PA is then transferred to the inner mitochondrial membrane to continue cardiolipin synthesis. Fourth, magnesium-dependent phosphatidate cytidylyltransferase catalyzes the conversion of PA into CDP-diacylglycerol. Fifth, CDP-diacylglycerol--glycerol-3-phosphate 3-phosphatidyltransferase synthesizes phosphatidylglycerophosphate (PGP). Sixth, phosphatidylglycerophosphatase and protein-tyrosine phosphatase dephosphorylates PGP to form phosphatidylglycerol (PG). Last, cardiolipin synthase catalyzes the synthesis of cardiolipin by transferring a phosphatidyl group from a second CDP-diacylglycerol to PG. It requires a divalent metal cation cofactor. Newly synthesized cardiolipins undergo remodeling, a process carried out by the enzyme tafazzin. A mutated tafazzin gene disrupts this post-synthetic remodeling and causes Barth syndrome (BTHS), an X-linked human disease (PMID: 16973164). BTHS patients seem to lack acyl specificity and consequently, many potential cardiolipin species can exist (PMID: 16226238).

Steps:
1. NADH + Dihydroxyacetone phosphate + Hydrogen Ion => NAD + Glycerol 3-phosphate; enzyme: Glycerol-3-phosphate dehydrogenase [NAD(+)], cytoplasmic (GPD1)
2. Isotridecanoyl-CoA + Glycerol 3-phosphate => Coenzyme A + LPA(i-13:0/0:0); enzyme: Glycerol-3-phosphate acyltransferase 1, mitochondrial (GPAM)
3. LPA(i-13:0/0:0) + Isotetradecanoyl-CoA => Coenzyme A + PA(i-13:0/i-14:0); enzyme: 1-acyl-sn-glycerol-3-phosphate acyltransferase epsilon (AGPAT5)
4. Cytidine triphosphate + PA(i-13:0/i-14:0) => CDP-DG(i-13:0/i-14:0) + Pyrophosphate; enzyme: Phosphatidate cytidylyltransferase 2 (CDS2); EC 2.7.7.41
5. CDP-DG(i-13:0/i-14:0) + Glycerol 3-phosphate => Cytidine monophosphate + PGP(i-13:0/i-14:0); enzyme: CDP-diacylglycerol--glycerol-3-phosphate 3-phosphatidyltransferase, mitochondrial (PGS1); EC 2.7.8.5
6. Water + PGP(i-13:0/i-14:0) => Phosphate + PG(i-13:0/i-14:0); enzyme: Phosphatidylglycerophosphatase and protein-tyrosine phosphatase 1 (PTPMT1)
7. CDP-DG(i-17:0/a-25:0) + PG(i-13:0/i-14:0) => CL(i-13:0/i-14:0/i-17:0/a-25:0) + Cytidine monophosphate; enzyme: Cardiolipin synthase (CRLS1)

Linked pathways:
Glycolysis via Dihydroxyacetone phosphate

Proteins:
Phosphatidate cytidylyltransferase 2 (CDS2, O95674); Cardiolipin synthase (CRLS1, Q9UJA2); CDP-diacylglycerol--glycerol-3-phosphate 3-phosphatidyltransferase, mitochondrial (PGS1, Q32NB8); Glycerol-3-phosphate acyltransferase 1, mitochondrial (GPAM, Q9HCL2); Glycerol-3-phosphate dehydrogenase [NAD(+)], cytoplasmic (GPD1, P21695); Phosphatidylglycerophosphatase and protein-tyrosine phosphatase 1 (PTPMT1, Q8WUK0); 1-acyl-sn-glycerol-3-phosphate acyltransferase epsilon (AGPAT5, Q9NUQ2)

Metabolites:
CDP-DG(i-13:0/i-14:0); CDP-DG(i-17:0/a-25:0); CL(i-13:0/i-14:0/i-17:0/a-25:0); Coenzyme A; Cytidine monophosphate; Cytidine triphosphate; Dihydroxyacetone phosphate; Glycerol 3-phosphate; Hydrogen Ion; Isotetradecanoyl-CoA; Isotridecanoyl-CoA; LPA(i-13:0/0:0); NAD; NADH; PA(i-13:0/i-14:0); PG(i-13:0/i-14:0); PGP(i-13:0/i-14:0); Phosphate; Pyrophosphate; Water

References:
PMID 16678169, PMID 21173190, PMID 22409430, PMID 18238778, PMID 16460752, PMID 24549054, PMID 7772607, PMID 14702039, PMID 17974005